Cardiolipin Biosynthesis CL(22:5(4Z,7Z,10Z,13Z,16Z)/16:1(9Z)/16:0/14:0) (SMP0236760)

Organism: Homo sapiens
Category: Metabolite Pathway / Metabolic

Description
Cardiolipin (CL) is an important component of the inner mitochondrial membrane where it constitutes about 20% of the total lipid composition. It is essential for the optimal function of numerous enzymes that are involved in mitochondrial energy metabolism (Wikipedia). Cardiolipin biosynthesis occurs mainly in the mitochondria, but there also exists an alternative synthesis route for CDP-diacylglycerol that takes place in the endoplasmic reticulum. This second route may supplement this pathway. All membrane-localized enzymes are coloured dark green in the image. First, dihydroxyacetone phosphate (or glycerone phosphate) from glycolysis is used by the cytosolic enzyme glycerol-3-phosphate dehydrogenase [NAD(+)] to synthesize sn-glycerol 3-phosphate. Second, the mitochondrial outer membrane enzyme glycerol-3-phosphate acyltransferase esterifies an acyl-group to the sn-1 position of sn-glycerol 3-phosphate to form 1-acyl-sn-glycerol 3-phosphate (lysophosphatidic acid or LPA). Third, the enzyme 1-acyl-sn-glycerol-3-phosphate acyltransferase converts LPA into phosphatidic acid (PA or 1,2-diacyl-sn-glycerol 3-phosphate) by esterifying an acyl-group to the sn-2 position of the glycerol backbone. PA is then transferred to the inner mitochondrial membrane to continue cardiolipin synthesis. Fourth, magnesium-dependent phosphatidate cytidylyltransferase catalyzes the conversion of PA into CDP-diacylglycerol. Fifth, CDP-diacylglycerol--glycerol-3-phosphate 3-phosphatidyltransferase synthesizes phosphatidylglycerophosphate (PGP). Sixth, phosphatidylglycerophosphatase and protein-tyrosine phosphatase dephosphorylates PGP to form phosphatidylglycerol (PG). Last, cardiolipin synthase catalyzes the synthesis of cardiolipin by transferring a phosphatidyl group from a second CDP-diacylglycerol to PG. It requires a divalent metal cation cofactor.

Proteins
Glycerol-3-phosphate dehydrogenase [NAD(+)], cytoplasmic (GPD1, P21695); 1-Acyl-sn-glycerol-3-phosphate acyltransferase epsilon (AGPAT5, Q9NUQ2); Phosphatidate cytidylyltransferase 2 (CDS2, O95674); CDP-diacylglycerol--glycerol-3-phosphate 3-phosphatidyltransferase, mitochondrial (PGS1, Q32NB8); Phosphatidylglycerophosphatase and protein-tyrosine phosphatase 1 (PTPMT1, Q8WUK0); Cardiolipin synthase (CRLS1, Q9UJA2); Glycerol-3-phosphate acyltransferase

Genes in the diagram
GPAM

Metabolites
CDP-DG(16:0/14:0); CDP-DG(22:5(4Z,7Z,10Z,13Z,16Z)/16:1(9Z)); Coenzyme A; Cytidine monophosphate; Cytidine triphosphate; Dihydroxyacetone phosphate; Glycerol 3-phosphate; Hydrogen Ion; LysoPA(22:5(4Z,7Z,10Z,13Z,16Z)/0:0); NAD; NADH; Osbondoyl-CoA; PA(22:5(4Z,7Z,10Z,13Z,16Z)/16:1(9Z)); Palmitoleyl-CoA; PG(16:0/16:0); PGP(22:5(4Z,7Z,10Z,13Z,16Z)/16:1(9Z)); Phosphate; Pyrophosphate; Water

Reactions among these elements
1. Dihydroxyacetone phosphate + NADH => Glycerol 3-phosphate + NAD; catalysed by Glycerol-3-phosphate dehydrogenase [NAD(+)], cytoplasmic (GPD1)
2. Osbondoyl-CoA + Glycerol 3-phosphate => Coenzyme A + LysoPA(22:5(4Z,7Z,10Z,13Z,16Z)/0:0); catalysed by Glycerol-3-phosphate acyltransferase (GPAM)
3. LysoPA(22:5(4Z,7Z,10Z,13Z,16Z)/0:0) + Palmitoleyl-CoA => PA(22:5(4Z,7Z,10Z,13Z,16Z)/16:1(9Z)) + Coenzyme A; catalysed by 1-Acyl-sn-glycerol-3-phosphate acyltransferase epsilon (AGPAT5)
4. Cytidine triphosphate + PA(22:5(4Z,7Z,10Z,13Z,16Z)/16:1(9Z)) => Pyrophosphate + CDP-DG(22:5(4Z,7Z,10Z,13Z,16Z)/16:1(9Z)); catalysed by Phosphatidate cytidylyltransferase 2 (CDS2)
5. CDP-DG(22:5(4Z,7Z,10Z,13Z,16Z)/16:1(9Z)) + Glycerol 3-phosphate => PGP(22:5(4Z,7Z,10Z,13Z,16Z)/16:1(9Z)) + Cytidine monophosphate; catalysed by CDP-diacylglycerol--glycerol-3-phosphate 3-phosphatidyltransferase, mitochondrial (PGS1)

References
PMID 16678169, PMID 21173190, PMID 22409430, PMID 18238778, PMID 16460752, PMID 24549054, PMID 7772607, PMID 14702039, PMID 17974005